A KEGG organism pathway
Organism: Bacillus cereus ATCC 14579 (Prokaryotes > Bacteria > Bacilli > Bacillus)
Projected from a reference pathway through KEGG orthologs, so not all of it need apply to this organism.

Reaction sequence 1
Step 1: Malonyl-[acyl-carrier protein] => Malonyl-[acp] methyl ester. S-Adenosyl-L-methionine + Malonyl-[acyl-carrier protein] <=> S-Adenosyl-L-homocysteine + Malonyl-[acp] methyl ester (R09543, EC 2.1.1.197). Catalysed by malonyl-CoA O-methyltransferase: BC4115.
Step 2: Malonyl-[acp] methyl ester => 3-Ketoglutaryl-[acp] methyl ester. Malonyl-[acp] methyl ester + Malonyl-[acyl-carrier protein] <=> 3-Ketoglutaryl-[acp] methyl ester + CO2 + Acyl-carrier protein (R10115, EC 2.3.1.179). Catalysed by 3-oxoacyl-[acyl-carrier-protein] synthase II: BC1174.
Step 3: 3-Ketoglutaryl-[acp] methyl ester => 3-Hydroxyglutaryl-[acp] methyl ester. 3-Ketoglutaryl-[acp] methyl ester + NADPH + H+ <=> 3-Hydroxyglutaryl-[acp] methyl ester + NADP+ (R10116, EC 1.1.1.100). Catalysed by 3-oxoacyl-[acyl-carrier protein] reductase: BC3174, BC3327, BC3556, BC3785, BC3849, BC4624.
Step 4: 3-Hydroxyglutaryl-[acp] methyl ester => Enoylglutaryl-[acp] methyl ester. 3-Hydroxyglutaryl-[acp] methyl ester <=> Enoylglutaryl-[acp] methyl ester + H2O (R10117, EC 4.2.1.59). Catalysed by 3-hydroxyacyl-[acyl-carrier-protein] dehydratase: BC2897, BC5280.
Step 5: Enoylglutaryl-[acp] methyl ester => Glutaryl-[acp] methyl ester. Enoylglutaryl-[acp] methyl ester + NADPH + H+ <=> Glutaryl-[acp] methyl ester + NADP+ (R10118, EC 1.3.1.10). Catalysed by enoyl-[acyl-carrier protein] reductase I: BC1216.
Step 6: Glutaryl-[acp] methyl ester => 3-Ketopimeloyl-[acp] methyl ester. Glutaryl-[acp] methyl ester + Malonyl-[acyl-carrier protein] <=> 3-Ketopimeloyl-[acp] methyl ester + CO2 + Acyl-carrier protein (R10119, EC 2.3.1.179). Catalysed by 3-oxoacyl-[acyl-carrier-protein] synthase II: BC1174.
Step 7: 3-Ketopimeloyl-[acp] methyl ester => 3-Hydroxypimeloyl-[acp] methyl ester. 3-Ketopimeloyl-[acp] methyl ester + NADPH + H+ <=> 3-Hydroxypimeloyl-[acp] methyl ester + NADP+ (R10120, EC 1.1.1.100). Catalysed by 3-oxoacyl-[acyl-carrier protein] reductase: BC3174, BC3327, BC3556, BC3785, BC3849, BC4624.
Step 8: 3-Hydroxypimeloyl-[acp] methyl ester => Enoylpimeloyl-[acp] methyl ester. 3-Hydroxypimeloyl-[acp] methyl ester <=> Enoylpimeloyl-[acp] methyl ester + H2O (R10121, EC 4.2.1.59). Catalysed by 3-hydroxyacyl-[acyl-carrier-protein] dehydratase: BC2897, BC5280.
Step 9: Enoylpimeloyl-[acp] methyl ester => Pimeloyl-[acyl-carrier protein] methyl ester. Enoylpimeloyl-[acp] methyl ester + NADPH + H+ <=> Pimeloyl-[acyl-carrier protein] methyl ester + NADP+ (R10122, EC 1.3.1.10). Catalysed by enoyl-[acyl-carrier protein] reductase I: BC1216.
Step 10: Pimeloyl-[acyl-carrier protein] methyl ester => Pimeloyl-[acyl-carrier protein]. Pimeloyl-[acyl-carrier protein] methyl ester + H2O <=> Pimeloyl-[acyl-carrier protein] + Methanol (R09725, EC 3.1.1.85). Catalysed by pimeloyl-[acyl-carrier protein] methyl ester esterase: BC4116.

Reaction sequence 2
Step 1: Pimeloyl-[acyl-carrier protein] => 8-Amino-7-oxononanoate. Pimeloyl-[acyl-carrier protein] + L-Alanine <=> 8-Amino-7-oxononanoate + Acyl-carrier protein + CO2 (R10124, EC 2.3.1.47). Catalysed by 8-amino-7-oxononanoate synthase: BC4117.
Step 2: New starting compound: Pimeloyl-CoA => 8-Amino-7-oxononanoate. Pimeloyl-CoA + L-Alanine <=> 8-Amino-7-oxononanoate + CoA + CO2 (R03210, EC 2.3.1.47). Catalysed by 8-amino-7-oxononanoate synthase: BC4117.
Step 3: 8-Amino-7-oxononanoate => 7,8-Diaminononanoate. S-Adenosyl-L-methionine + 8-Amino-7-oxononanoate <=> S-Adenosyl-4-methylthio-2-oxobutanoate + 7,8-Diaminononanoate (R03231, EC 2.6.1.62). Catalysed by adenosylmethionine---8-amino-7-oxononanoate aminotransferase: BC4119.
Step 4: 7,8-Diaminononanoate => Dethiobiotin. ATP + 7,8-Diaminononanoate + CO2 <=> ADP + Orthophosphate + Dethiobiotin (R03182, EC 6.3.3.3). Catalysed by dethiobiotin synthetase: BC4118.
Step 5: Dethiobiotin => Biotin. Dethiobiotin + Sulfur donor + 2 S-Adenosyl-L-methionine + 2 e- + 2 H+ <=> Biotin + 2 L-Methionine + 2 5'-Deoxyadenosine (R01078, EC 2.8.1.6). Catalysed by biotin synthase: BC4114.

Further reactions
  8-Amino-7-(carboxyamino)nonanoate => Dethiobiotin. 8-Amino-7-(carboxyamino)nonanoate + ATP <=> Dethiobiotin + ADP + Orthophosphate (R12934, EC 6.3.3.3). Catalysed by dethiobiotin synthetase: BC4118.
  Biotin => Biotinyl-5'-AMP. ATP + Biotin <=> Diphosphate + Biotinyl-5'-AMP (R01074, EC 6.3.4.15). Catalysed by BirA family transcriptional regulator, biotin operon repressor / biotin---[acetyl-CoA-carboxylase] ligase: BC1537.
  Biotinyl-5'-AMP => Holo-[carboxylase]. Biotinyl-5'-AMP + Apo-[carboxylase] <=> AMP + Holo-[carboxylase] (R05145, EC 6.3.4.15). Catalysed by BirA family transcriptional regulator, biotin operon repressor / biotin---[acetyl-CoA-carboxylase] ligase: BC1537.

The pathway described above: Biotin metabolism - Bacillus cereus ATCC 14579
KEGG pathway bce00780
Class: Metabolism > Metabolism of cofactors and vitamins

Modules complete in this genome
  Biotin biosynthesis, pimeloyl-ACP/CoA => biotin (M00123)
  Pimeloyl-ACP biosynthesis, BioC-BioH pathway, malonyl-ACP => pimeloyl-ACP (M00572)
